One subsystem of EMBL GEMs Corynebacterium bouchesdurhonense SN14, a genome-scale metabolic model of Corynebacterium bouchesdurhonense SN14: 25 reactions and 1 gene.
The model file names no subsystems; reactions are grouped by the subsystem or pathway that their identifiers have in BiGG, VMH, KEGG or MetaCyc, so a group may be only a fragment of its pathway.

reaction | equation | compartment | EC | gene rule | PMID
4-aminobutyrate transport via diffusion (extracellular to periplasm) | 4-Aminobutanoate [extracellular space] ⇌ 4-Aminobutanoate [periplasm] | several | - | - | -
Alpha-ketoglutarate transport via diffusion (extracellular to periplasm) | 2-Oxoglutarate [extracellular space] ⇌ 2-Oxoglutarate [periplasm] | several | - | - | -
L-arginine transport via diffusion (extracellular to periplasm) | L-Arginine [extracellular space] ⇌ L-Arginine [periplasm] | several | - | - | -
Arsenite transport via diffusion (extracellular to periplasm) | Arsenite [extracellular space] ⇌ Arsenite [periplasm] | several | - | - | -
L-aspartate transport via diffusion (extracellular to periplasm) | L-Aspartate [extracellular space] ⇌ L-Aspartate [periplasm] | several | - | - | -
Copper (Cu+1) transport via diffusion (extracellular to periplasm) | Cu+ [extracellular space] ⇌ Cu+ [periplasm] | several | - | - | -
Decanoate transport via diffusion (extracellular to periplasm) | Decanoate (n-C10:0) [extracellular space] ⇌ Decanoate (n-C10:0) [periplasm] | several | - | - | -
D-lactate transport via diffusion (extracellular to periplasm) | D-Lactate [extracellular space] ⇌ D-Lactate [periplasm] | several | - | - | -
Fumarate transport via diffusion (extracellular to periplasm) | Fumarate [extracellular space] ⇌ Fumarate [periplasm] | several | - | - | -
Glutathione transport via diffusion (extracellular to periplasm) | Reduced glutathione [extracellular space] ⇌ Reduced glutathione [periplasm] | several | - | - | -
H2O transport via diffusion (extracellular to periplasm) | H2O [extracellular space] ⇌ H2O [periplasm] | several | - | none (spontaneous) | -
3-hydroxycinnamic acid transport via diffusion (extracellular to periplasm) | 3-hydroxycinnamic acid [extracellular space] ⇌ 3-hydroxycinnamic acid [periplasm] | several | - | - | -
3-(3-hydroxyphenyl)propionate transport via diffusion (extracellular to periplasm) | 3-(3-hydroxy-phenyl)propionate [extracellular space] ⇌ 3-(3-hydroxy-phenyl)propionate [periplasm] | several | - | - | -
Hexanoate transport via diffusion (extracellular to periplasm) | Hexanoate (n-C6:0) [extracellular space] ⇌ Hexanoate (n-C6:0) [periplasm] | several | - | - | -
L-lactate transport via diffusion (extracellular to periplasm) | L-Lactate [extracellular space] ⇌ L-Lactate [periplasm] | several | - | - | -
L-lysine transport via diffusion (extracellular to periplasm) | L-Lysine [extracellular space] ⇌ L-Lysine [periplasm] | several | - | - | -
Melibiose transport via diffusion (extracellular to periplasm) | Melibiose [extracellular space] ⇌ Melibiose [periplasm] | several | - | - | -
Ammonia transport via diffusion (extracellular to periplasm) | Ammonium [extracellular space] ⇌ Ammonium [periplasm] | several | - | none (spontaneous) | -
Nitrate transport via diffusion (extracellular to periplasm) | Nitrate [extracellular space] ⇌ Nitrate [periplasm] | several | - | - | -
Octanoate transport via diffusion (extracellular to periplasm) | Octanoate (n-C8:0) [extracellular space] ⇌ Octanoate (n-C8:0) [periplasm] | several | - | - | -
Propionate transport via diffusion | Propionate (n-C3:0) [extracellular space] ⇌ Propionate (n-C3:0) [periplasm] | several | - | - | -
Phosphonate transport via diffusion (extracellular to periplasm) | Phosphonate [extracellular space] ⇌ Phosphonate [periplasm] | several | - | - | -
Uracil transport via diffusion (extracellular to periplasm) | Uracil [extracellular space] ⇌ Uracil [periplasm] | several | - | - | -
Urea transport via diffusion (extracellular to periplasm) | Urea [extracellular space] ⇌ Urea [periplasm] | several | - | WP_066524236.1 | -
Zinc (Zn+2) transport via diffusion (extracellular to periplasm) | Zinc [extracellular space] ⇌ Zinc [periplasm] | several | - | - | -

Subsystem: Transport, Outer Membrane Porin